# De Novo Triacylglycerol Biosynthesis TG(a-21:0/i-17:0/i-15:0) (SMP0038552, PW039456)

Organism: Homo sapiens
Category: Metabolic

## Summary
A triglyceride (TG, triacylglycerol, TAG, or triacylglyceride) is an ester derived from glycerol and three fatty acids. Triglycerides are the main constituents of body fat in humans and other animals, as well as vegetable fat. They are also present in the blood to enable the bidirectional transference of adipose fat and blood glucose from the liver, and are a major component of human skin oils. (Wikipedia) De novo biosynthesis of triglycerides is also known as the phosphatidic acid pathway, and it is mainly associated with the liver and adipose tissue. All membrane-localized enzymes are coloured dark green in the image. First, dihydroxyacetone phosphate (or glycerone phosphate) from glycolysis is used by the cytosolic enzyme glycerol-3-phosphate dehydrogenase [NAD(+)] to synthesize sn-glycerol 3-phosphate. Second, the mitochondrial outer membrane enzyme glycerol-3-phosphate acyltransferase esterifies an acyl-group to the sn-1 position of sn-glycerol 3-phosphate to form 1-acyl-sn-glycerol 3-phosphate (lysophosphatidic acid or LPA). The next three steps are localized to the endoplasmic reticulum membrane. The enzyme 1-acyl-sn-glycerol-3-phosphate acyltransferase converts LPA into phosphatidic acid (1,2-diacyl-sn-glycerol 3-phosphate) by esterifying an acyl-group to the sn-2 position of the glycerol backbone. Next, magnesium-dependent phosphatidate phosphatase catalyzes the conversion of phosphatidic acid into diacylglycerol. Last, the enzyme diacylglycerol O-acyltransferase synthesizes triacylglycerol from diacylglycerol and a fatty acyl-CoA.

## Steps
1. NADH + Dihydroxyacetone phosphate + Hydrogen Ion => NAD + Glycerol 3-phosphate; enzyme: Glycerol-3-phosphate dehydrogenase [NAD(+)], cytoplasmic (GPD1)
2. Anteisoheneicosanoyl-CoA + Glycerol 3-phosphate => Coenzyme A + LPA(a-21:0/0:0); enzyme: Glycerol-3-phosphate acyltransferase 1, mitochondrial (GPAM)
3. Isoheptadecanoyl-CoA + LPA(a-21:0/0:0) => Coenzyme A + PA(a-21:0/i-17:0); enzyme: 1-acyl-sn-glycerol-3-phosphate acyltransferase alpha (AGPAT1)
4. PA(a-21:0/i-17:0) + Water => DG(a-21:0/i-17:0/0:0) + Phosphate; enzyme: Phosphatidate phosphatase LPIN1 (LPIN1)
5. DG(a-21:0/i-17:0/0:0) + Isopentadecanoyl-CoA => Coenzyme A + TG(a-21:0/i-17:0/i-15:0); enzyme: Diacylglycerol O-acyltransferase 1 (DGAT1)

## Linked pathways
Glycolysis via Dihydroxyacetone phosphate

## Proteins
Glycerol-3-phosphate acyltransferase 1, mitochondrial (GPAM, Q9HCL2); Glycerol-3-phosphate dehydrogenase [NAD(+)], cytoplasmic (GPD1, P21695); 1-acyl-sn-glycerol-3-phosphate acyltransferase alpha (AGPAT1, Q99943); Diacylglycerol O-acyltransferase 1 (DGAT1, O75907); Phosphatidate phosphatase LPIN1 (LPIN1, Q14693)

## Metabolites
Anteisoheneicosanoyl-CoA; Coenzyme A; DG(a-21:0/i-17:0/0:0); Dihydroxyacetone phosphate; Glycerol 3-phosphate; Hydrogen Ion; Isoheptadecanoyl-CoA; Isopentadecanoyl-CoA; LPA(a-21:0/0:0); NAD; NADH; PA(a-21:0/i-17:0); Phosphate; TG(a-21:0/i-17:0/i-15:0); Water

## References
PMID 18238778, PMID 21873652, PMID 16214399, PMID 8944226, PMID 24549054, PMID 7772607, PMID 14702039, PMID 17974005